genericHuman (SysBioChalmers/LiverCellMetabolismSimulation): Carnitine shuttle (cytosolic)
Organism: Homo sapiens
57 reactions and 3 genes.

reaction | equation | compartment | EC | gene rule | PMID
HMR_2591 | CoA + O-acetylcarnitine <-> acetyl-CoA + L-carnitine | cytosol | 2.3.1.21 | CPT1A or CPT1C or CPT1B | -
HMR_0159 | butyryl-CoA + L-carnitine <-> CoA + O-butanoylcarnitine | cytosol | 2.3.1.21 | CPT1A or CPT1C or CPT1B | -
HMR_2594 | CoA + O-propanoylcarnitine <-> L-carnitine + propanoyl-CoA | cytosol | 2.3.1.21 | CPT1A or CPT1C or CPT1B | -
HMR_2599 | CoA + malonyl-carnitin <-> L-carnitine + malonyl-CoA | cytosol | 2.3.1.21 | CPT1A or CPT1C or CPT1B | -
Carnitine O-Palmitoyltransferase | CoA + dodecanoylcarnitine <-> lauroyl-CoA + L-carnitine | cytosol | 2.3.1.21 | CPT1A or CPT1C or CPT1B | -
HMR_2605 | CoA + tridecanoylcarnitine <-> L-carnitine + tridecanoyl-CoA | cytosol | 2.3.1.21 | CPT1A or CPT1C or CPT1B | -
Carnitine O-Palmitoyltransferase | CoA + tetradecanoylcarnitine <-> L-carnitine + myristoyl-CoA | cytosol | 2.3.1.21 | CPT1A or CPT1C or CPT1B | -
Carnitine O-Palmitoyltransferase | (9E)-tetradecenoyl-CoA + L-carnitine <-> CoA + tetradecenoylcarnitine(5) | cytosol | 2.3.1.21 | CPT1A or CPT1C or CPT1B | -
HMR_2614 | (7Z)-tetradecenoyl-CoA + L-carnitine <-> CoA + tetradecenoylcarnitine(7) | cytosol | 2.3.1.21 | CPT1A or CPT1C or CPT1B | -
Carnitine O-Palmitoyltransferase | 5-tetradecenoyl-CoA + L-carnitine <-> CoA + tetradecenoylcarnitine(9) | cytosol | 2.3.1.21 | CPT1A or CPT1C or CPT1B | -
HMR_2623 | CoA + pentadecanoylcarnitine <-> L-carnitine + pentadecanoyl-CoA | cytosol | 2.3.1.21 | CPT1A or CPT1C or CPT1B | -
HMR_2626 | CoA + L-palmitoylcarnitine <-> L-carnitine + palmitoyl-CoA | cytosol | 2.3.1.21 | CPT1A or CPT1C or CPT1B | -
Carnitine O-Palmitoyltransferase | 7-hexadecenoyl-CoA + L-carnitine <-> CoA + hexadecenoylcarnitine(9) | cytosol | 2.3.1.21 | CPT1A or CPT1C or CPT1B | -
HMR_2636 | CoA + palmitoleoyl-carnitine <-> L-carnitine + palmitoleoyl-CoA | cytosol | 2.3.1.21 | CPT1A or CPT1C or CPT1B | -
HMR_2642 | CoA + heptadecanoylcarnitine <-> heptadecanoyl-CoA + L-carnitine | cytosol | 2.3.1.21 | CPT1A or CPT1C or CPT1B | -
Carnitine O-Palmitoyltransferase | (10Z)-heptadecenoyl-CoA + L-carnitine <-> CoA + heptadecenoylcarnitine(7) | cytosol | 2.3.1.21 | CPT1A or CPT1C or CPT1B | -
Carnitine O-Palmitoyltransferase | 9-heptadecenoyl-CoA + L-carnitine <-> CoA + heptadecenoylcarnitine(8) | cytosol | 2.3.1.21 | CPT1A or CPT1C or CPT1B | -
HMR_2654 | CoA + stearoylcarnitine <-> L-carnitine + stearoyl-CoA | cytosol | 2.3.1.21 | CPT1A or CPT1C or CPT1B | -
Carnitine O-Palmitoyltransferase | (13Z)-octadecenoyl-CoA + L-carnitine <-> CoA + octadecenoylcarnitine(5) | cytosol | 2.3.1.21 | CPT1A or CPT1C or CPT1B | -
HMR_2660 | CoA + octadecenoylcarnitine(7) <-> cis-vaccenoyl-CoA + L-carnitine | cytosol | 2.3.1.21 | CPT1A or CPT1C or CPT1B | -
HMR_2663 | CoA + L-oleoylcarnitine <-> L-carnitine + oleoyl-CoA | cytosol | 2.3.1.21 | CPT1A or CPT1C or CPT1B | -
Carnitine O-Palmitoyltransferase | (9E)-octadecenoyl-CoA + L-carnitine <-> (9E)-octadecenoylcarnitine + CoA | cytosol | 2.3.1.21 | CPT1A or CPT1C or CPT1B | -
Carnitine O-Palmitoyltransferase | (7Z)-octadecenoyl-CoA + L-carnitine <-> CoA + octadecenoylcarnitine(11) | cytosol | 2.3.1.21 | CPT1A or CPT1C or CPT1B | -
HMR_2672 | (6Z,9Z)-octadecadienoyl-CoA + L-carnitine <-> (6Z,9Z)-octadecadienoylcarnitine + CoA | cytosol | 2.3.1.21 | CPT1A or CPT1C or CPT1B | -
Carnitine O-Palmitoyltransferase | CoA + nonadecanoylcarnitine <-> L-carnitine + nonadecanoyl-CoA | cytosol | 2.3.1.21 | CPT1A or CPT1C or CPT1B | -
HMR_2678 | CoA + eicosanoylcarnitine <-> eicosanoyl-CoA + L-carnitine | cytosol | 2.3.1.21 | CPT1A or CPT1C or CPT1B | -
Carnitine O-Palmitoyltransferase | (13Z)-eicosenoyl-CoA + L-carnitine <-> CoA + eicosenoylcarnitine(7) | cytosol | 2.3.1.21 | CPT1A or CPT1C or CPT1B | -
Carnitine O-Palmitoyltransferase | (11Z)-eicosenoyl-CoA + L-carnitine <-> CoA + eicosenoylcarnitine(9) | cytosol | 2.3.1.21 | CPT1A or CPT1C or CPT1B | -
Carnitine O-Palmitoyltransferase | 9-eicosenoyl-CoA + L-carnitine <-> CoA + eicosenoylcarnitine(11) | cytosol | 2.3.1.21 | CPT1A or CPT1C or CPT1B | -
Carnitine O-Palmitoyltransferase | (8Z,11Z)-eicosadienoyl-CoA + L-carnitine <-> (8Z,11Z)-eicosadienoylcarnitine + CoA | cytosol | 2.3.1.21 | CPT1A or CPT1C or CPT1B | -
Carnitine O-Palmitoyltransferase | (5Z,8Z,11Z)-eicosatrienoyl-CoA + L-carnitine <-> (5Z,8Z,11Z)-eicosatrienoylcarnitine + CoA | cytosol | 2.3.1.21 | CPT1A or CPT1C or CPT1B | -
Carnitine O-Palmitoyltransferase | CoA + heneicosanoylcarnitine <-> heneicosanoyl-CoA + L-carnitine | cytosol | 2.3.1.21 | CPT1A or CPT1C or CPT1B | -
Carnitine O-Palmitoyltransferase | CoA + docosanoylcarnitine <-> docosanoyl-CoA + L-carnitine | cytosol | 2.3.1.21 | CPT1A or CPT1C or CPT1B | -
Carnitine O-Palmitoyltransferase | (13Z)-docosenoyl-CoA + L-carnitine <-> CoA + docosenoylcarnitine | cytosol | 2.3.1.21 | CPT1A or CPT1C or CPT1B | -
Carnitine O-Palmitoyltransferase | (11Z)-docosenoyl-CoA + L-carnitine <-> CoA + docosenoylcarnitine(11) | cytosol | 2.3.1.21 | CPT1A or CPT1C or CPT1B | -
Carnitine O-Palmitoyltransferase | CoA + octadecatrienoylcarnitine <-> L-carnitine + linolenoyl-CoA | cytosol | 2.3.1.21 | CPT1A or CPT1C or CPT1B | -
HMR_2714 | (6Z,9Z,12Z,15Z)-octadecatetraenoyl-CoA + L-carnitine <-> (6Z,9Z,12Z,15Z)-octadecatetraenoylcarnitine + CoA | cytosol | 2.3.1.21 | CPT1A or CPT1C or CPT1B | -
HMR_2717 | (8Z,11Z,14Z,17Z)-eicosatetraenoyl-CoA + L-carnitine <-> (8Z,11Z,14Z,17Z)-eicosatetraenoylcarnitine + CoA | cytosol | 2.3.1.21 | CPT1A or CPT1C or CPT1B | -
HMR_2720 | (5Z,8Z,11Z,14Z,17Z)-eicosapentaenoyl-CoA + L-carnitine <-> (5Z,8Z,11Z,14Z,17Z)-eicosapentaenoylcarnitine + CoA | cytosol | 2.3.1.21 | CPT1A or CPT1C or CPT1B | -
HMR_2726 | (7Z,10Z,13Z,16Z,19Z)-docosapentaenoyl-CoA + L-carnitine <-> (7Z,10Z,13Z,16Z,19Z)-docosapentaenoylcarnitine + CoA | cytosol | 2.3.1.21 | CPT1A or CPT1C or CPT1B | -
HMR_2730 | (4Z,7Z,10Z,13Z,16Z,19Z)-docosahexaenoyl-CoA + L-carnitine <-> CoA + docosahexaenoylcarnitine | cytosol | 2.3.1.21 | CPT1A or CPT1C or CPT1B | -
Carnitine O-Palmitoyltransferase | (11Z,14Z,17Z)-eicosatrienoyl-CoA + L-carnitine <-> (11Z,14Z,17Z)-eicosatrienoylcarnitine + CoA | cytosol | 2.3.1.21 | CPT1A or CPT1C or CPT1B | -
Carnitine O-Palmitoyltransferase | 13,16,19-docosatrienoyl-CoA + L-carnitine <-> 13,16,19-docosatrienoylcarnitine + CoA | cytosol | 2.3.1.21 | CPT1A or CPT1C or CPT1B | -
Carnitine O-Palmitoyltransferase | 10,13,16,19-docosatetraenoyl-CoA + L-carnitine <-> 10,13,16,19-docosatetraenoylcarnitine + CoA | cytosol | 2.3.1.21 | CPT1A or CPT1C or CPT1B | -
HMR_2742 | CoA + linoleic-carnitine <-> L-carnitine + linoleoyl-CoA | cytosol | 2.3.1.21 | CPT1A or CPT1C or CPT1B | -
HMR_2746 | CoA + gamma-linolenoylcarnitine <-> gamma-linolenoyl-CoA + L-carnitine | cytosol | 2.3.1.21 | CPT1A or CPT1C or CPT1B | -
HMR_2752 | CoA + eicosatrienoylcarnitine <-> dihomo-gamma-linolenoyl-CoA + L-carnitine | cytosol | 2.3.1.21 | CPT1A or CPT1C or CPT1B | -
HMR_2755 | arachidonyl-carnitine + CoA <-> arachidonyl-CoA + L-carnitine | cytosol | 2.3.1.21 | CPT1A or CPT1C or CPT1B | -
HMR_2759 | (7Z,10Z,13Z,16Z)-docosatetraenoyl-CoA + L-carnitine <-> CoA + ocosatetraenoylcarnitine | cytosol | 2.3.1.21 | CPT1A or CPT1C or CPT1B | -
HMR_2762 | (4Z,7Z,10Z,13Z,16Z)-docosapentaenoyl-CoA + L-carnitine <-> (4Z,7Z,10Z,13Z,16Z)-docosapentaenoylcarnitine + CoA | cytosol | 2.3.1.21 | CPT1A or CPT1C or CPT1B | -
Carnitine O-Palmitoyltransferase | (11Z,14Z)-eicosadienoyl-CoA + L-carnitine <-> CoA + eicosadienoylcarnitine | cytosol | 2.3.1.21 | CPT1A or CPT1C or CPT1B | -
Carnitine O-Palmitoyltransferase | (13Z,16Z)-docosadienoyl-CoA + L-carnitine <-> (13Z,16Z)-docosadienoylcarnitine + CoA | cytosol | 2.3.1.21 | CPT1A or CPT1C or CPT1B | -
Carnitine O-Palmitoyltransferase | 10,13,16-docosatrienoyl-CoA + L-carnitine <-> 10,13,16-docosatrienoylcarnitine + CoA | cytosol | 2.3.1.21 | CPT1A or CPT1C or CPT1B | -
HMR_2877 | 12,15,18,21-tetracosatetraenoyl-CoA + L-carnitine <-> 12,15,18,21-tetracosatetraenoylcarnitine + CoA | cytosol | 2.3.1.21 | CPT1A or CPT1C or CPT1B | -
HMR_3032 | CoA + L-octanoylcarnitine <-> L-carnitine + octanoyl-CoA | cytosol | 2.3.1.21 | CPT1A or CPT1C or CPT1B | -
HMR_3521 | 4(R),8-dimethyl-nonanoyl-CoA + L-carnitine <-> 4,8-dimethylnonanoylcarnitine + CoA | cytosol | - | - | -
HMR_8419 | 2(S),6-dimethyl-heptanoyl-CoA + L-carnitine <-> 2,6-dimethylheptanoyl-carnitine + CoA | cytosol | - | - | -